One subsystem of Recon 2.2 (macsbio/efmviz), a genome-scale metabolic model of an organism or community that the file does not name: 2259 reactions and 242 genes (part 5 of 13).

698. Y+LAT2 Utilized transport
   L-isoleucine [cytoplasm] + L-valine [extracellular space] → L-isoleucine [extracellular space] + L-valine [cytoplasm]
   Genes: HGNC:11064

699. transport of L-Isoleucine by LAT1 in association with 4F2hc, across the apical surface of the memebranes.
   L-isoleucine [extracellular space] + L-leucine [cytoplasm] → L-isoleucine [cytoplasm] + L-leucine [extracellular space]
   Evidence: PMID 10958334
   Note: NOTES: leucine is the only amino acid tested for efflux. Expressed in ovary, placenta, brain, spleen, testis, activated lymphocytes and some tumor cells. Functions as a antiport transport system (DOI 10.1016/j.cell.2009.01.02), requires heterodimerization with glycoprotein CD98 (Pflugers Arch-Eur J Physiol (2000) 440:503-512, DOI 10.1007/s004240000274, PMID: 10958334).

700. Y+LAT2 Utilized transport
   L-isoleucine [cytoplasm] + L-threonine [extracellular space] → L-isoleucine [extracellular space] + L-threonine [cytoplasm]
   Genes: HGNC:11064

701. transport of L-Isoleucine into the cell and efflux of L-Phenylalanine out of the cell by LAT2 on the basolateral surfaces of kidney and intestine.
   L-isoleucine [extracellular space] + L-phenylalanine [cytoplasm] → L-isoleucine [cytoplasm] + L-phenylalanine [extracellular space]
   Note: NOTES: higer affinity for small neutral amino acids that LAT1, functions as exchanger (antiport system), at the basolateral surface of memebranes in transporting epithelia. Localized in the proximal tubule of kidney, small intestine. Lesser expression in ivary, placenta and brain. Heterodimerization with CD-98 for traficking of the complex to the mebrane. (Pflugers Arch-Eur J Physiol (2000) 440:503-512 DOI 10.1007/s00420000274).

702. Amino Acid-Polyamine-Organocation (APC) TCDB:2.A.3.8.15
   L-isoleucine [cytoplasm] + L-lysinium(1+) [extracellular space] → L-isoleucine [extracellular space] + L-lysinium(1+) [cytoplasm]
   Genes: HGNC:11067

703. Amino Acid-Polyamine-Organocation (APC) TCDB:2.A.3.8.1
   L-isoleucine [extracellular space] + L-serine [cytoplasm] → L-isoleucine [cytoplasm] + L-serine [extracellular space]
   Genes: HGNC:11063

704. Amino Acid-Polyamine-Organocation (APC) TCDB:2.A.3.8.15
   L-isoleucine [cytoplasm] + ornithine [extracellular space] → L-isoleucine [extracellular space] + ornithine [cytoplasm]
   Genes: HGNC:11067

705. Amino Acid-Polyamine-Organocation (APC) TCDB:2.A.3.8.1
   L-isoleucine [extracellular space] + L-tryptophan [cytoplasm] → L-isoleucine [cytoplasm] + L-tryptophan [extracellular space]
   Genes: HGNC:11063 and HGNC:11026

706. L-isoleucine transport via diffusion (extracellular to cytosol)
   L-isoleucine [cytoplasm] → L-isoleucine [extracellular space]
   Genes: HGNC:23087 or HGNC:9225

707. Amino Acid-Polyamine-Organocation (APC) TCDB:2.A.3.8.1
   L-isoleucine [extracellular space] + L-tyrosine [cytoplasm] → L-isoleucine [cytoplasm] + L-tyrosine [extracellular space]
   Genes: HGNC:11063

708. L-tyrosine transport in via sodium symport
   L-tyrosine [extracellular space] → L-tyrosine [cytoplasm]
   Genes: HGNC:11047 or (HGNC:13557 and HGNC:27960) or (HGNC:27960 and HGNC:29437)

709. Amino Acid-Polyamine-Organocation (APC) TCDB:2.A.3.8.1
   L-serine [extracellular space] + L-tyrosine [cytoplasm] → L-serine [cytoplasm] + L-tyrosine [extracellular space]
   Genes: HGNC:11063

710. Y+LAT2 Utilized transport
   L-serine [cytoplasm] + L-tryptophan [extracellular space] → L-serine [extracellular space] + L-tryptophan [cytoplasm]
   Genes: HGNC:11064

711. Amino Acid-Polyamine-Organocation (APC) TCDB:2.A.3.8.1
   L-serine [extracellular space] + L-tryptophan [cytoplasm] → L-serine [cytoplasm] + L-tryptophan [extracellular space]
   Genes: HGNC:11063

712. Y+LAT2 Utilized transport
   L-phenylalanine [extracellular space] + L-serine [cytoplasm] → L-phenylalanine [cytoplasm] + L-serine [extracellular space]
   Genes: HGNC:11064

713. Amino Acid-Polyamine-Organocation (APC) TCDB:2.A.3.8.1
   L-phenylalanine [cytoplasm] + L-serine [extracellular space] → L-phenylalanine [extracellular space] + L-serine [cytoplasm]
   Genes: HGNC:11063

714. L-phenylalanine transport in via sodium symport
   L-phenylalanine [extracellular space] → L-phenylalanine [cytoplasm]
   Genes: HGNC:11047 or HGNC:11057 or HGNC:11060 or HGNC:11061 or HGNC:13447 or HGNC:13448 or (HGNC:13557 and HGNC:27960) or HGNC:14679 or (HGNC:27960 and HGNC:29437)

715. Amino Acid-Polyamine-Organocation (APC) TCDB:2.A.3.8.1
   L-phenylalanine [cytoplasm] + L-tryptophan [extracellular space] → L-phenylalanine [extracellular space] + L-tryptophan [cytoplasm]
   Genes: HGNC:11063

716. L-phenylalanine transport via diffusion (extracellular to cytosol)
   L-phenylalanine [extracellular space] → L-phenylalanine [cytoplasm]
   Genes: HGNC:17027 or HGNC:23087 or HGNC:9225

717. Y+LAT2 Utilized transport
   L-phenylalanine [cytoplasm] + L-serine [extracellular space] → L-phenylalanine [extracellular space] + L-serine [cytoplasm]
   Genes: HGNC:11064

718. Amino Acid-Polyamine-Organocation (APC) TCDB:2.A.3.8.1
   L-phenylalanine [extracellular space] + L-proline [cytoplasm] → L-phenylalanine [cytoplasm] + L-proline [extracellular space]
   Genes: HGNC:11063 and HGNC:11026

719. Y+LAT2 Utilized transport
   L-phenylalanine [cytoplasm] + L-tryptophan [extracellular space] → L-phenylalanine [extracellular space] + L-tryptophan [cytoplasm]
   Genes: HGNC:11064

720. Y+LAT2 Utilized transport
   L-phenylalanine [extracellular space] + L-tryptophan [cytoplasm] → L-phenylalanine [cytoplasm] + L-tryptophan [extracellular space]
   Genes: HGNC:11064

721. Y+LAT2 Utilized transport
   L-phenylalanine [cytoplasm] + L-tyrosine [extracellular space] → L-phenylalanine [extracellular space] + L-tyrosine [cytoplasm]
   Genes: HGNC:11064

722. Y+LAT2 Utilized transport
   L-phenylalanine [extracellular space] + L-tyrosine [cytoplasm] → L-phenylalanine [cytoplasm] + L-tyrosine [extracellular space]
   Genes: HGNC:11064

723. Y+LAT2 Utilized transport
   L-phenylalanine [cytoplasm] + L-proline [extracellular space] → L-phenylalanine [extracellular space] + L-proline [cytoplasm]
   Genes: HGNC:11064

724. Y+LAT2 Utilized transport
   L-phenylalanine [extracellular space] + L-proline [cytoplasm] → L-phenylalanine [cytoplasm] + L-proline [extracellular space]
   Genes: HGNC:11064

725. Y+LAT2 Utilized transport
   L-phenylalanine [cytoplasm] + L-valine [extracellular space] → L-phenylalanine [extracellular space] + L-valine [cytoplasm]
   Genes: HGNC:11064

726. Y+LAT2 Utilized transport
   L-phenylalanine [extracellular space] + L-valine [cytoplasm] → L-phenylalanine [cytoplasm] + L-valine [extracellular space]
   Genes: HGNC:11064

727. Y+LAT2 Utilized transport
   L-phenylalanine [cytoplasm] + L-threonine [extracellular space] → L-phenylalanine [extracellular space] + L-threonine [cytoplasm]
   Genes: HGNC:11064

728. Y+LAT2 Utilized transport
   L-phenylalanine [extracellular space] + L-threonine [cytoplasm] → L-phenylalanine [cytoplasm] + L-threonine [extracellular space]
   Genes: HGNC:11064

729. Amino Acid-Polyamine-Organocation (APC) TCDB:2.A.3.8.15
   ornithine [extracellular space] + L-phenylalanine [cytoplasm] → ornithine [cytoplasm] + L-phenylalanine [extracellular space]
   Genes: HGNC:11067

730. Y+LAT2 Utilized transport
   ornithine [cytoplasm] + L-serine [extracellular space] → ornithine [extracellular space] + L-serine [cytoplasm]
   Genes: HGNC:11064

731. ornithine transport via diffusion (extracellular to cytosol)
   ornithine [extracellular space] → ornithine [cytoplasm]
   Genes: HGNC:11057 or HGNC:11060 or HGNC:11061

732. Y+LAT2 Utilized transport
   ornithine [cytoplasm] + L-tryptophan [extracellular space] → ornithine [extracellular space] + L-tryptophan [cytoplasm]
   Genes: HGNC:11064

733. Amino Acid-Polyamine-Organocation (APC) TCDB:2.A.3.8.15
   ornithine [extracellular space] + L-serine [cytoplasm] → ornithine [cytoplasm] + L-serine [extracellular space]
   Genes: HGNC:11067

734. Y+LAT2 Utilized transport
   ornithine [cytoplasm] + L-phenylalanine [extracellular space] → ornithine [extracellular space] + L-phenylalanine [cytoplasm]
   Genes: HGNC:11064

735. Amino Acid-Polyamine-Organocation (APC) TCDB:2.A.3.8.15
   ornithine [extracellular space] + L-tryptophan [cytoplasm] → ornithine [cytoplasm] + L-tryptophan [extracellular space]
   Genes: HGNC:11067

736. Y+LAT2 Utilized transport
   ornithine [cytoplasm] + L-tyrosine [extracellular space] → ornithine [extracellular space] + L-tyrosine [cytoplasm]
   Genes: HGNC:11064

737. Amino Acid-Polyamine-Organocation (APC) TCDB:2.A.3.8.15
   ornithine [extracellular space] + L-tyrosine [cytoplasm] → ornithine [cytoplasm] + L-tyrosine [extracellular space]
   Genes: HGNC:11067

738. Y+LAT2 Utilized transport
   L-leucine [extracellular space] + ornithine [cytoplasm] → L-leucine [cytoplasm] + ornithine [extracellular space]
   Genes: HGNC:11064

739. transport of 3,4-Dihydroxy-L-phenylalanine by LAT1 in association with 4F2hc, across the apical surface of the memebranes.
   L-dopa [extracellular space] + L-leucine [cytoplasm] → L-dopa [cytoplasm] + L-leucine [extracellular space]
   Evidence: PMID 10958334
   Note: NOTES: leucine is the only amino acid tested for efflux. Expressed in ovary, placenta, brain, spleen, testis, activated lymphocytes and some tumor cells. Functions as a antiport transport system (DOI 10.1016/j.cell.2009.01.02), requires heterodimerization with glycoprotein CD98 (Pflugers Arch-Eur J Physiol (2000) 440:503-512, DOI 10.1007/s004240000274, PMID: 10958334).

740. 3,4-Dihydroxy-L-phenylalanine transport
   L-dopa [cytoplasm] → L-dopa [extracellular space]
   Genes: HGNC:17027

741. 3,4-Dihydroxy-L-phenylalanine transport
   L-dopa [extracellular space] → L-dopa [cytoplasm]
   Genes: HGNC:17027

742. Transport of L-Leucine into the intestinal cells by ATB0 transporter
   L-leucine [extracellular space] → L-leucine [cytoplasm]
   Genes: HGNC:11047
   Evidence: PMID 18195088
   Note: NOTES: ATB0 is both sodium and chloride coupled, with reaction stoichiometry 2Na+:1cl:1amino acid. The transporter is localted in the intestine, has a broad substrate specificity (both neutral and cationic amino acids), but is not involved in the transport of aspartate, glutamate and proline (PMID:18195088).

743. transport of L-Cystine into the cell in exchange for L-Leucine by b0,+AT transporter at the apical surfaces of the membranes of small intestine and renal cells.
   L-cystine [extracellular space] + L-leucine [cytoplasm] → L-cystine [cytoplasm] + L-leucine [extracellular space]
   Genes: HGNC:11025 and HGNC:11067
   Evidence: PMID 10958334
   Note: NOTES: sodium independant antiport transport system, exchanges di-basic amino acids into the cells and neutral amino acids out of the cell. Located on the apical surfaces of transporting epithelia. Cellular localization being small intestine, kidney (proximal tubule), lung, placenta, brain and thymus. Requires the heterodimerization with rBAT glycoprotein. (PMID: 10958334).

744. Transport of L-Leucine into the cell and efflux of L-Phenylalanine out of the cell by LAT2 on the basolateral surfaces of kidney and intestine.
   L-leucine [extracellular space] + L-phenylalanine [cytoplasm] → L-leucine [cytoplasm] + L-phenylalanine [extracellular space]
   Note: NOTES: higer affinity for small neutral amino acids that LAT1, functions as exchanger (antiport system), at the basolateral surface of memebranes in transporting epithelia. Localized in the proximal tubule of kidney, small intestine. Lesser expression in ivary, placenta and brain. Heterodimerization with CD-98 for traficking of the complex to the mebrane. (Pflugers Arch-Eur J Physiol (2000) 440:503-512 DOI 10.1007/s00420000274). LAT2 carries both influx and efflux of phenylalanine, leucine and isoleucine, hence such reactions are reversible.

745. transport of L-Ornithine  into the cell in exchange for L-Leucine by b0,+AT transporter at the apical surfaces of the membranes of small intestine and renal cells.
   L-leucine [cytoplasm] + ornithine [extracellular space] → L-leucine [extracellular space] + ornithine [cytoplasm]
   Genes: HGNC:11025 and HGNC:11067
   Evidence: PMID 10958334
   Note: NOTES: sodium independant antiport transport system, exchanges di-basic amino acids into the cells and neutral amino acids out of the cell. Located on the apical surfaces of transporting epithelia. Cellular localization being small intestine, kidney (proximal tubule), lung, placenta, brain and thymus. Requires the heterodimerization with rBAT glycoprotein. (PMID: 10958334).

746. Amino Acid-Polyamine-Organocation (APC) TCDB:2.A.3.8.1
   L-leucine [extracellular space] + L-serine [cytoplasm] → L-leucine [cytoplasm] + L-serine [extracellular space]
   Genes: HGNC:11063

747. transport of L-Valine by LAT1 in association with 4F2hc, across the apical surface of the memebranes.
   L-leucine [cytoplasm] + L-valine [extracellular space] → L-leucine [extracellular space] + L-valine [cytoplasm]
   Evidence: PMID 10958334
   Note: NOTES: leucine is the only amino acid tested for efflux. Expressed in ovary, placenta, brain, spleen, testis, activated lymphocytes and some tumor cells. Functions as a antiport transport system (DOI 10.1016/j.cell.2009.01.02), requires heterodimerization with glycoprotein CD98 (Pflugers Arch-Eur J Physiol (2000) 440:503-512, DOI 10.1007/s004240000274, PMID: 10958334).

748. Amino Acid-Polyamine-Organocation (APC) TCDB:2.A.3.8.1
   L-leucine [extracellular space] + L-tryptophan [cytoplasm] → L-leucine [cytoplasm] + L-tryptophan [extracellular space]
   Genes: HGNC:11063

749. hydrolysis of Leucylleucine in the small intestine for cellular uptake, EC 3.4.13
   2 L-leucine → Leucylleucine  (cytoplasm)
   Genes: HGNC:18449
   Evidence: PMID 1908238
   Note: NOTES: both pig(E.C. 3.4.11.5) and human (3.4.11.1) amino peptidase have similar amino acid sequence and catalytic properties (PMID: 1908238)

750. hydrolysis of Leucylleucine in the small intestine for cellular uptake, EC 3.4.13
   Leucylleucine → 2 L-leucine  (cytoplasm)
   Genes: HGNC:18449
   Evidence: PMID 1908238
   Note: NOTES: both pig(E.C. 3.4.11.5) and human (3.4.11.1) amino peptidase have similar amino acid sequence and catalytic properties (PMID: 1908238)

751. L-leucine transport via diffusion (extracellular to cytosol)
   L-leucine [cytoplasm] → L-leucine [extracellular space]
   Genes: HGNC:23087 or HGNC:9225

752. Amino Acid-Polyamine-Organocation (APC) TCDB:2.A.3.8.1
   L-leucine [extracellular space] + L-tyrosine [cytoplasm] → L-leucine [cytoplasm] + L-tyrosine [extracellular space]
   Genes: HGNC:11063

753. Amino Acid-Polyamine-Organocation (APC) TCDB:2.A.3.8.1
   L-leucine [cytoplasm] + L-proline [extracellular space] → L-leucine [extracellular space] + L-proline [cytoplasm]
   Genes: HGNC:11063

754. Amino Acid-Polyamine-Organocation (APC) TCDB:2.A.3.8.1
   L-proline [cytoplasm] + L-tryptophan [extracellular space] → L-proline [extracellular space] + L-tryptophan [cytoplasm]
   Genes: HGNC:11063 and HGNC:11026

755. Amino Acid-Polyamine-Organocation (APC) TCDB:2.A.3.8.1
   L-proline [extracellular space] + L-threonine [cytoplasm] → L-proline [cytoplasm] + L-threonine [extracellular space]
   Genes: HGNC:11063

756. Amino Acid-Polyamine-Organocation (APC) TCDB:2.A.3.8.1
   L-proline [cytoplasm] + L-tyrosine [extracellular space] → L-proline [extracellular space] + L-tyrosine [cytoplasm]
   Genes: HGNC:11063

757. Y+LAT2 Utilized transport
   L-proline [extracellular space] + L-serine [cytoplasm] → L-proline [cytoplasm] + L-serine [extracellular space]
   Genes: HGNC:11064

758. Y+LAT2 Utilized transport
   L-proline [cytoplasm] + L-serine [extracellular space] → L-proline [extracellular space] + L-serine [cytoplasm]
   Genes: HGNC:11064

759. Y+LAT2 Utilized transport
   L-proline [extracellular space] + L-tryptophan [cytoplasm] → L-proline [cytoplasm] + L-tryptophan [extracellular space]
   Genes: HGNC:11064

760. Y+LAT2 Utilized transport
   L-proline [cytoplasm] + L-tryptophan [extracellular space] → L-proline [extracellular space] + L-tryptophan [cytoplasm]
   Genes: HGNC:11064

761. Y+LAT2 Utilized transport
   L-proline [extracellular space] + L-tyrosine [cytoplasm] → L-proline [cytoplasm] + L-tyrosine [extracellular space]
   Genes: HGNC:11064

762. Y+LAT2 Utilized transport
   L-proline [cytoplasm] + L-tyrosine [extracellular space] → L-proline [extracellular space] + L-tyrosine [cytoplasm]
   Genes: HGNC:11064

763. Y+LAT2 Utilized transport
   L-proline [extracellular space] + L-valine [cytoplasm] → L-proline [cytoplasm] + L-valine [extracellular space]
   Genes: HGNC:11064

764. Y+LAT2 Utilized transport
   L-proline [cytoplasm] + L-valine [extracellular space] → L-proline [extracellular space] + L-valine [cytoplasm]
   Genes: HGNC:11064

765. Y+LAT2 Utilized transport
   L-proline [extracellular space] + L-threonine [cytoplasm] → L-proline [cytoplasm] + L-threonine [extracellular space]
   Genes: HGNC:11064

766. Y+LAT2 Utilized transport
   L-proline [cytoplasm] + L-threonine [extracellular space] → L-proline [extracellular space] + L-threonine [cytoplasm]
   Genes: HGNC:11064

767. Y+LAT2 Utilized transport
   L-lysinium(1+) [cytoplasm] + L-proline [extracellular space] → L-lysinium(1+) [extracellular space] + L-proline [cytoplasm]
   Genes: HGNC:11064

768. Amino Acid-Polyamine-Organocation (APC) TCDB:2.A.3.8.15
   L-lysinium(1+) [extracellular space] + L-tyrosine [cytoplasm] → L-lysinium(1+) [cytoplasm] + L-tyrosine [extracellular space]
   Genes: HGNC:11067

769. Y+LAT2 Utilized transport
   L-lysinium(1+) [cytoplasm] + L-valine [extracellular space] → L-lysinium(1+) [extracellular space] + L-valine [cytoplasm]
   Genes: HGNC:11064

770. Amino Acid-Polyamine-Organocation (APC) TCDB:2.A.3.8.15
   L-lysinium(1+) [extracellular space] + L-proline [cytoplasm] → L-lysinium(1+) [cytoplasm] + L-proline [extracellular space]
   Genes: HGNC:11067

771. Y+LAT2 Utilized transport
   L-lysinium(1+) [cytoplasm] + L-threonine [extracellular space] → L-lysinium(1+) [extracellular space] + L-threonine [cytoplasm]
   Genes: HGNC:11064

772. Amino Acid-Polyamine-Organocation (APC) TCDB:2.A.3.8.15
   L-lysinium(1+) [extracellular space] + L-valine [cytoplasm] → L-lysinium(1+) [cytoplasm] + L-valine [extracellular space]
   Genes: HGNC:11067

773. Y+LAT2 Utilized transport
   L-lysinium(1+) [cytoplasm] + ornithine [extracellular space] → L-lysinium(1+) [extracellular space] + ornithine [cytoplasm]
   Genes: HGNC:11064

774. Amino Acid-Polyamine-Organocation (APC) TCDB:2.A.3.8.15
   L-lysinium(1+) [extracellular space] + L-threonine [cytoplasm] → L-lysinium(1+) [cytoplasm] + L-threonine [extracellular space]
   Genes: HGNC:11067

775. L-threonine  via sodium symport
   L-threonine [extracellular space] → L-threonine [cytoplasm]
   Genes: HGNC:11047 or HGNC:13447 or HGNC:13448 or (HGNC:13557 and HGNC:27960) or (HGNC:27960 and HGNC:29437)

776. Amino Acid-Polyamine-Organocation (APC) TCDB:2.A.3.8.1
   L-serine [extracellular space] + L-threonine [cytoplasm] → L-serine [cytoplasm] + L-threonine [extracellular space]
   Genes: HGNC:11063

777. Y+LAT2 Utilized transport
   L-serine [cytoplasm] + L-tyrosine [extracellular space] → L-serine [extracellular space] + L-tyrosine [cytoplasm]
   Genes: HGNC:11064

778. Amino Acid-Polyamine-Organocation (APC) TCDB:2.A.3.8.1
   L-serine [extracellular space] + L-valine [cytoplasm] → L-serine [cytoplasm] + L-valine [extracellular space]
   Genes: HGNC:11063

779. Y+LAT2 Utilized transport
   L-serine [cytoplasm] + L-valine [extracellular space] → L-serine [extracellular space] + L-valine [cytoplasm]
   Genes: HGNC:11064

780. Y+LAT2 Utilized transport
   L-serine [extracellular space] + L-tryptophan [cytoplasm] → L-serine [cytoplasm] + L-tryptophan [extracellular space]
   Genes: HGNC:11064

781. Serine transport (Na, H coupled)
   L-serine [cytoplasm] → L-serine [extracellular space]
   Genes: HGNC:18070
   Evidence: PMID 12845534
   Note: NOTES: SAB based on PMID 12845534

782. Y+LAT2 Utilized transport
   L-serine [extracellular space] + L-tyrosine [cytoplasm] → L-serine [cytoplasm] + L-tyrosine [extracellular space]
   Genes: HGNC:11064

783. Amino Acid-Polyamine-Organocation (APC) TCDB:2.A.3.8.1
   L-serine [cytoplasm] + L-tryptophan [extracellular space] → L-serine [extracellular space] + L-tryptophan [cytoplasm]
   Genes: HGNC:11063

784. Y+LAT2 Utilized transport
   L-serine [extracellular space] + L-valine [cytoplasm] → L-serine [cytoplasm] + L-valine [extracellular space]
   Genes: HGNC:11064

785. Amino Acid-Polyamine-Organocation (APC) TCDB:2.A.3.8.1
   L-phenylalanine [extracellular space] + L-serine [cytoplasm] → L-phenylalanine [cytoplasm] + L-serine [extracellular space]
   Genes: HGNC:11063

786. transport of L-Threonine into the cell and efflux of L-Phenylalanine out of the cell by LAT2 on the basolateral surfaces of kidney and intestine.
   L-phenylalanine [cytoplasm] + L-threonine [extracellular space] → L-phenylalanine [extracellular space] + L-threonine [cytoplasm]
   Note: NOTES: higer affinity for small neutral amino acids that LAT1, functions as exchanger (antiport system), at the basolateral surface of memebranes in transporting epithelia. Localized in the proximal tubule of kidney, small intestine. Lesser expression in ivary, placenta and brain. Heterodimerization with CD-98 for traficking of the complex to the mebrane. (Pflugers Arch-Eur J Physiol (2000) 440:503-512 DOI 10.1007/s00420000274).

787. transport of L-Phenylalanine into the intestinal cells by ATB0 transporter
   L-phenylalanine [extracellular space] → L-phenylalanine [cytoplasm]
   Genes: HGNC:11047
   Evidence: PMID 18195088
   Note: NOTES: ATB0 is both sodium and chloride coupled, with reaction stoichiometry 2Na+:1cl:1amino acid. The transporter is localted in the intestine, has a broad substrate specificity (both neutral and cationic amino acids), but is not involved in the transport of aspartate, glutamate and proline (PMID:18195088).

788. transport of L-Tyrosine into the cell and efflux of L-Phenylalanine out of the cell by LAT2 on the basolateral surfaces of kidney and intestine.
   L-phenylalanine [cytoplasm] + L-tyrosine [extracellular space] → L-phenylalanine [extracellular space] + L-tyrosine [cytoplasm]
   Note: NOTES: higer affinity for small neutral amino acids that LAT1, functions as exchanger (antiport system), at the basolateral surface of memebranes in transporting epithelia. Localized in the proximal tubule of kidney, small intestine. Lesser expression in ivary, placenta and brain. Heterodimerization with CD-98 for traficking of the complex to the mebrane. (Pflugers Arch-Eur J Physiol (2000) 440:503-512 DOI 10.1007/s00420000274).

789. Amino Acid-Polyamine-Organocation (APC) TCDB:2.A.3.8.1
   L-phenylalanine [extracellular space] + L-tryptophan [cytoplasm] → L-phenylalanine [cytoplasm] + L-tryptophan [extracellular space]
   Genes: HGNC:11063

790. transport of L-Valine into the cell and efflux of L-Phenylalanine out of the cell by LAT2 on the basolateral surfaces of kidney and intestine.
   L-phenylalanine [cytoplasm] + L-valine [extracellular space] → L-phenylalanine [extracellular space] + L-valine [cytoplasm]
   Note: NOTES: higer affinity for small neutral amino acids that LAT1, functions as exchanger (antiport system), at the basolateral surface of memebranes in transporting epithelia. Localized in the proximal tubule of kidney, small intestine. Lesser expression in ivary, placenta and brain. Heterodimerization with CD-98 for traficking of the complex to the mebrane. (Pflugers Arch-Eur J Physiol (2000) 440:503-512 DOI 10.1007/s00420000274).

791. Transport of L-Leucine into the cell and efflux of L-Phenylalanine out of the cell by LAT2 on the basolateral surfaces of kidney and intestine.
   L-leucine [cytoplasm] + L-phenylalanine [extracellular space] → L-leucine [extracellular space] + L-phenylalanine [cytoplasm]
   Note: NOTES: higer affinity for small neutral amino acids that LAT1, functions as exchanger (antiport system), at the basolateral surface of memebranes in transporting epithelia. Localized in the proximal tubule of kidney, small intestine. Lesser expression in ivary, placenta and brain. Heterodimerization with CD-98 for traficking of the complex to the mebrane. (Pflugers Arch-Eur J Physiol (2000) 440:503-512 DOI 10.1007/s00420000274). LAT2 carries both influx and efflux of phenylalanine, leucine and isoleucine, hence such reactions are reversible.

792. L-phenylalanine transport via diffusion (extracellular to cytosol)
   L-phenylalanine [cytoplasm] → L-phenylalanine [extracellular space]
   Genes: HGNC:17027 or HGNC:23087 or HGNC:9225

793. Amino Acid-Polyamine-Organocation (APC) TCDB:2.A.3.8.1
   L-phenylalanine [cytoplasm] + L-proline [extracellular space] → L-phenylalanine [extracellular space] + L-proline [cytoplasm]
   Genes: HGNC:11063 and HGNC:11026

794. Amino Acid-Polyamine-Organocation (APC) TCDB:2.A.3.8.15
   ornithine [extracellular space] + L-proline [cytoplasm] → ornithine [cytoplasm] + L-proline [extracellular space]
   Genes: HGNC:11067

795. Y+LAT2 Utilized transport
   ornithine [cytoplasm] + L-proline [extracellular space] → ornithine [extracellular space] + L-proline [cytoplasm]
   Genes: HGNC:11064

796. Amino Acid-Polyamine-Organocation (APC) TCDB:2.A.3.8.15
   ornithine [extracellular space] + L-valine [cytoplasm] → ornithine [cytoplasm] + L-valine [extracellular space]
   Genes: HGNC:11067

797. Y+LAT2 Utilized transport
   ornithine [cytoplasm] + L-valine [extracellular space] → ornithine [extracellular space] + L-valine [cytoplasm]
   Genes: HGNC:11064

798. Amino Acid-Polyamine-Organocation (APC) TCDB:2.A.3.8.15
   ornithine [extracellular space] + L-threonine [cytoplasm] → ornithine [cytoplasm] + L-threonine [extracellular space]
   Genes: HGNC:11067

799. Y+LAT2 Utilized transport
   ornithine [cytoplasm] + L-threonine [extracellular space] → ornithine [extracellular space] + L-threonine [cytoplasm]
   Genes: HGNC:11064

800. Amino Acid-Polyamine-Organocation (APC) TCDB:2.A.3.8.1
   L-threonine [cytoplasm] + L-tryptophan [extracellular space] → L-threonine [extracellular space] + L-tryptophan [cytoplasm]
   Genes: HGNC:11063 and HGNC:11026

801. Y+LAT2 Utilized transport
   L-threonine [extracellular space] + L-tryptophan [cytoplasm] → L-threonine [cytoplasm] + L-tryptophan [extracellular space]
   Genes: HGNC:11064

802. Amino Acid-Polyamine-Organocation (APC) TCDB:2.A.3.8.1
   L-threonine [cytoplasm] + L-tyrosine [extracellular space] → L-threonine [extracellular space] + L-tyrosine [cytoplasm]
   Genes: HGNC:11063 and HGNC:11026

803. Y+LAT2 Utilized transport
   L-threonine [extracellular space] + L-tyrosine [cytoplasm] → L-threonine [cytoplasm] + L-tyrosine [extracellular space]
   Genes: HGNC:11064

804. Amino Acid-Polyamine-Organocation (APC) TCDB:2.A.3.8.1
   L-threonine [cytoplasm] + L-valine [extracellular space] → L-threonine [extracellular space] + L-valine [cytoplasm]
   Genes: HGNC:11063

805. Y+LAT2 Utilized transport
   L-threonine [extracellular space] + L-valine [cytoplasm] → L-threonine [cytoplasm] + L-valine [extracellular space]
   Genes: HGNC:11064

806. Y+LAT2 Utilized transport
   L-threonine [cytoplasm] + L-tryptophan [extracellular space] → L-threonine [extracellular space] + L-tryptophan [cytoplasm]
   Genes: HGNC:11064

807. Major Facilitator(MFS) TCDB:2.A.1.44.1
   L-threonine [extracellular space] → L-threonine [cytoplasm]
   Genes: HGNC:9225

808. Y+LAT2 Utilized transport
   L-threonine [cytoplasm] + L-tyrosine [extracellular space] → L-threonine [extracellular space] + L-tyrosine [cytoplasm]
   Genes: HGNC:11064

809. Transport of L-Threonine into the intestinal cells by ATB0 transporter
   L-threonine [extracellular space] → L-threonine [cytoplasm]
   Genes: HGNC:11047
   Evidence: PMID 18195088
   Note: NOTES: ATB0 is both sodium and chloride coupled, with reaction stoichiometry 2Na+:1cl:1amino acid. The transporter is localted in the intestine, has a broad substrate specificity (both neutral and cationic amino acids), but is not involved in the transport of aspartate, glutamate and proline (PMID:18195088).

810. Y+LAT2 Utilized transport
   L-threonine [cytoplasm] + L-valine [extracellular space] → L-threonine [extracellular space] + L-valine [cytoplasm]
   Genes: HGNC:11064

811. Amino Acid-Polyamine-Organocation (APC) TCDB:2.A.3.8.1
   L-serine [cytoplasm] + L-threonine [extracellular space] → L-serine [extracellular space] + L-threonine [cytoplasm]
   Genes: HGNC:11063

812. Major Facilitator(MFS) TCDB:2.A.18.8.1
   L-serine [extracellular space] → L-serine [cytoplasm]
   Genes: HGNC:18761

813. Amino Acid-Polyamine-Organocation (APC) TCDB:2.A.3.8.1
   L-serine [cytoplasm] + L-tyrosine [extracellular space] → L-serine [extracellular space] + L-tyrosine [cytoplasm]
   Genes: HGNC:11063

814. Major Facilitator(MFS) TCDB:2.A.1.44.1
   L-serine [extracellular space] → L-serine [cytoplasm]
   Genes: HGNC:9225

815. Amino Acid-Polyamine-Organocation (APC) TCDB:2.A.3.8.1
   L-proline [extracellular space] + L-serine [cytoplasm] → L-proline [cytoplasm] + L-serine [extracellular space]
   Genes: HGNC:11063

816. aspartate intake by system ASCT-1 transporter
   L-aspartate(1-) [extracellular space] + L-proline [cytoplasm] → L-aspartate(1-) [cytoplasm] + L-proline [extracellular space]
   Genes: HGNC:10942
   Note: NOTES: ASCT-1 transport system operates at the basolateral surface, acts as an amino acid exchanger. Preferred substrates are small neutral amino acids, however shown to have transport proline and hydroxy-proline. At acidic ph also transports aspartate and glutamate. the ASCT-1 operates in a similar mechanism as ASCT-2.

817. diffusion of aspartate into blood
   L-aspartate(1-) [cytoplasm] → L-aspartate(1-) [extracellular space]

818. L-aspartate transport via Na, H symport and K antiport
   L-aspartate(1-) [extracellular space] + potassium(1+) [cytoplasm] → L-aspartate(1-) [cytoplasm] + potassium(1+) [extracellular space]
   Genes: HGNC:10939 or HGNC:10940 or HGNC:10941 or HGNC:10944 or HGNC:10945
   Note: NOTES: SAB  see Kanai and Hediger 2003

819. H+/K+ gastric/non-gastric P-ATPase and ABC ATPase, EC 3.6.3.10
   potassium(1+) [extracellular space] → potassium(1+) [cytoplasm]
   Genes: HGNC:819 and HGNC:820
   Note: NOTES: TV, RS (5/16/2005) This reaction are catalyzed by two classes of ATPase pumps (P-and ABC types)

820. D-aspartate transport via Na, H symport and K antiport
   D-aspartate(1-) [extracellular space] + potassium(1+) [cytoplasm] → D-aspartate(1-) [cytoplasm] + potassium(1+) [extracellular space]
   Genes: HGNC:10939 or HGNC:10940 or HGNC:10941 or HGNC:10944 or HGNC:10945
   Note: NOTES: SAB  see Kanai and Hediger 2003

821. D-aspartate transport, extracellular
   D-aspartate(1-) [cytoplasm] → D-aspartate(1-) [extracellular space]
   Note: NOTES: D-aspartate may exit by diffusion or require specific transporters.

822. D-aspartate transport, extracellular
   D-aspartate(1-) [extracellular space] → D-aspartate(1-) [cytoplasm]
   Note: NOTES: D-aspartate may exit by diffusion or require specific transporters.

823. K+-Cl- cotransport
   potassium(1+) [extracellular space] → potassium(1+) [cytoplasm]
   Genes: HGNC:10913 or HGNC:10914 or HGNC:10915 or HGNC:13818

824. Glutamate transport via Na, H symport and K antiport
   L-glutamate(1-) [extracellular space] + potassium(1+) [cytoplasm] → L-glutamate(1-) [cytoplasm] + potassium(1+) [extracellular space]
   Genes: HGNC:10939 or HGNC:10940 or HGNC:10941 or HGNC:10944 or HGNC:10945
   Note: NOTES: SAB  see Kanai and Hediger 2003

825. L-cystine/L-glutamate exchanger
   L-cystine [extracellular space] + L-glutamate(1-) [cytoplasm] → L-cystine [cytoplasm] + L-glutamate(1-) [extracellular space]
   Genes: HGNC:11026 and HGNC:11059
   Evidence: PMID 14770310
   Note: NOTES: SAB  see PMID 14770310

826. Major Facilitator(MFS) TCDB:2.A.18.6.3
   L-glutamate(1-) [extracellular space] → L-glutamate(1-) [cytoplasm]

827. L-glutamate secretion via secretory vesicle (ATP driven), EC 3.6.3.21
   L-glutamate(1-) [cytoplasm] → L-glutamate(1-) [extracellular space]
   Genes: HGNC:16703 or HGNC:16704 or HGNC:20151
   Note: NOTES: SAB This reaction represents the ATP driven secretion of glu from the cell.  It leaves out the vesicle because a compartment is not available for that. ATP demand is not known stoichiometrically.

828. glutamate intake by system ASCT-1 transporter
   L-glutamate(1-) [extracellular space] + L-proline [cytoplasm] → L-glutamate(1-) [cytoplasm] + L-proline [extracellular space]
   Genes: HGNC:10942
   Note: NOTES: ASCT-1 transport system operates at the basolateral surface, acts as an amino acid exchanger. Preferred substrates are small neutral amino acids, however shown to have transport proline and hydroxy-proline. At acidic ph also transports aspartate and glutamate. the ASCT-1 operates in a similar mechanism as ASCT-2.

829. Orotate-Glutamate Antiport
   L-glutamate(1-) [cytoplasm] + orotate [extracellular space] → L-glutamate(1-) [extracellular space] + orotate [cytoplasm]
   Genes: HGNC:10971

830. Orotate-Glutamate Antiport
   L-glutamate(1-) [extracellular space] + orotate [cytoplasm] → L-glutamate(1-) [cytoplasm] + orotate [extracellular space]
   Genes: HGNC:10971

831. Postulated transport reaction
   orotate [extracellular space] → orotate [cytoplasm]

832. Postulated transport reaction
   orotate [cytoplasm] → orotate [extracellular space]

833. Proline transport (sodium symport) (2:1)
   L-proline [extracellular space] → L-proline [cytoplasm]
   Genes: HGNC:11054

834. L-proline reversible transport via proton symport
   L-proline [cytoplasm] → L-proline [extracellular space]
   Genes: HGNC:18761 or HGNC:18762
   Note: NOTES: PROt2r rxn in recon 1 needs to be modified for GPR. proton coupled symport transport. PAT2 expressed in kidney, muscles, heart, transports glycine, alanine, proline.

835. transport of L-Proline by the apical IMINO amino acid transporters in kidney and intestine
   L-proline [extracellular space] → L-proline [cytoplasm]
   Genes: HGNC:29437 and HGNC:30927
   Evidence: PMID 16052352
   Note: NOTES: IMINO transporter is suggested to be a candidate for iminoglycinuria (PMID: 16052352). Associted with collectrin in kidney.

836. Amino Acid-Polyamine-Organocation (APC) TCDB:2.A.3.8.1
   L-asparagine [extracellular space] + L-proline [cytoplasm] → L-asparagine [cytoplasm] + L-proline [extracellular space]
   Genes: HGNC:11063

837. Amino Acid-Polyamine-Organocation (APC) TCDB:2.A.3.8.1
   L-proline [extracellular space] + L-tryptophan [cytoplasm] → L-proline [cytoplasm] + L-tryptophan [extracellular space]
   Genes: HGNC:11063 and HGNC:11026

838. Amino Acid-Polyamine-Organocation (APC) TCDB:2.A.3.8.1
   L-proline [cytoplasm] + L-valine [extracellular space] → L-proline [extracellular space] + L-valine [cytoplasm]
   Genes: HGNC:11063

839. Amino Acid-Polyamine-Organocation (APC) TCDB:2.A.3.8.1
   L-proline [extracellular space] + L-tyrosine [cytoplasm] → L-proline [cytoplasm] + L-tyrosine [extracellular space]
   Genes: HGNC:11063

840. Amino Acid-Polyamine-Organocation (APC) TCDB:2.A.3.8.1
   L-proline [cytoplasm] + L-threonine [extracellular space] → L-proline [extracellular space] + L-threonine [cytoplasm]
   Genes: HGNC:11063

841. L-threonine/glycine reversible exchange
   L-glutamine [extracellular space] + L-threonine [cytoplasm] → L-glutamine [cytoplasm] + L-threonine [extracellular space]
   Genes: HGNC:11026 and HGNC:11058

842. Amino Acid-Polyamine-Organocation (APC) TCDB:2.A.3.8.1
   L-threonine [extracellular space] + L-tryptophan [cytoplasm] → L-threonine [cytoplasm] + L-tryptophan [extracellular space]
   Genes: HGNC:11063 and HGNC:11026

843. Amino Acid-Polyamine-Organocation (APC) TCDB:2.A.3.8.1
   L-homoserine [extracellular space] + L-threonine [cytoplasm] → L-homoserine [cytoplasm] + L-threonine [extracellular space]
   Genes: HGNC:11063

844. Amino Acid-Polyamine-Organocation (APC) TCDB:2.A.3.8.1
   L-threonine [extracellular space] + L-tyrosine [cytoplasm] → L-threonine [cytoplasm] + L-tyrosine [extracellular space]
   Genes: HGNC:11063 and HGNC:11026

845. Amino Acid-Polyamine-Organocation (APC) TCDB:2.A.3.8.1
   L-isoleucine [extracellular space] + L-threonine [cytoplasm] → L-isoleucine [cytoplasm] + L-threonine [extracellular space]
   Genes: HGNC:11063

846. Amino Acid-Polyamine-Organocation (APC) TCDB:2.A.3.8.1
   L-leucine [cytoplasm] + L-threonine [extracellular space] → L-leucine [extracellular space] + L-threonine [cytoplasm]
   Genes: HGNC:11063

847. Major Facilitator(MFS) TCDB:2.A.1.44.1
   L-threonine [cytoplasm] → L-threonine [extracellular space]
   Genes: HGNC:9225

848. Amino Acid-Polyamine-Organocation (APC) TCDB:2.A.3.8.1
   L-threonine [extracellular space] + L-valine [cytoplasm] → L-threonine [cytoplasm] + L-valine [extracellular space]
   Genes: HGNC:11063

849. L-valine transport via diffusion (extracellular to cytosol)
   L-valine [extracellular space] → L-valine [cytoplasm]
   Genes: HGNC:23087 or HGNC:9225

850. Amino Acid-Polyamine-Organocation (APC) TCDB:2.A.3.8.1
   L-tryptophan [extracellular space] + L-valine [cytoplasm] → L-tryptophan [cytoplasm] + L-valine [extracellular space]
   Genes: HGNC:11063 and HGNC:11026

851. Y+LAT2 Utilized transport
   L-tryptophan [cytoplasm] + L-tyrosine [extracellular space] → L-tryptophan [extracellular space] + L-tyrosine [cytoplasm]
   Genes: HGNC:11064

Subsystem: Transport, extracellular